488.146 (emmamglass/reconstructor): Valine, leucine and isoleucine degradation
Organism: Neisseria mucosa
16 reactions and 6 genes.
The model file names no subsystems; reactions are grouped by the subsystem or pathway that their identifiers have in BiGG, VMH, KEGG or MetaCyc, so a group may be only a fragment of its pathway.
Identifiers like anh:A6F65_00650 are KEGG genes, often of other species, which seem to stand in for this genome's matching genes.

reaction | equation | compartment | EC | gene rule | PMID
Isovaleryl-Coa Dehydrogenase | Isovaleryl-CoA + FAD ⇌ Dimethylacryloyl-CoA + FADH2 | cytosol | 1.3.8.4, 1.3.99.10, 1.3.99.3 | anh:A6F65_00650 | -
Enoyl-Coa Hydratase, 3-Hydroxyisovaleryl-Coa Forming | H2O + Dimethylacryloyl-CoA ⇌ 3-Hydroxyisovaleryl-CoA | cytosol | 4.2.1.17 | dex:HWD60_13890 | -
(S)-Methylmalonate semialdehyde:NAD+ oxidoreductase | 3-Oxo-2-methylpropanoate + H2O + NAD ⇌ Methylmalonate + NADH + 2 H+ | cytosol | 1.2.1.3 | nsf:FAH66_01885 | -
Unsaturated Acyl-Coa Hydratase | 2-methyl-3-hydroxy-butyryl-CoA ⇌ Tiglyl-CoA + H2O | cytosol | 4.2.1.17 | dex:HWD60_13890 | -
2-Methylbutanoyl-Coa:(Acceptor) Oxidoreductase | 2-Methylbutyryl-CoA + A ⇌ Tiglyl-CoA + AH2 | cytosol | 1.3.8.1, 1.3.99.12, 1.3.99.3 | fnu:FN1424 | -
2-methylpropanoyl-CoA:(acceptor) 2,3-oxidoreductase | Isobutyryl-CoA + A ⇌ Methacrylyl-CoA + AH2 | cytosol | 1.3.8.1, 1.3.99.-, 1.3.99.12 | fnu:FN1424 | -
(S)-3-Hydroxyisobutyryl-CoA hydro-lyase | Methacrylyl-CoA + H2O ⇌ (S)-3-Hydroxyisobutyryl-CoA | cytosol | 4.2.1.17 | dex:HWD60_13890 | -
Valine Transaminase | 2-Oxoglutarate + L-Valine ⇌ L-Glutamate + 3-Methyl-2-oxobutanoate | cytosol | 2.6.1.42, 2.6.1.6 | nsf:FAH66_01060 | -
Isoleucine Transaminase | 2-Oxoglutarate + L-Isoleucine ⇌ L-Glutamate + 3MOP | cytosol | 2.6.1.42 | nsf:FAH66_01060 | -
BRANCHED-CHAINAMINOTRANSFERLEU-RXN | L-Leucine + 2-Oxoglutarate ⇌ L-Glutamate + 4MOP | cytosol | 2.6.1.42, 2.6.1.6, 2.6.1.67 | nsf:FAH66_01060 | -
3-methyl-2-oxobutanoate dehydrogenase, 4-Methyl-2-oxopentanoate transforming | 4MOP + TPP + H+ ⇌ 3-Methyl-1-hydroxybutyl-TPP + CO2 | cytosol | 1.2.4.4 | sta:STHERM_c19760 | -
rxn07433 | Lipoamide + 3-Methyl-1-hydroxybutyl-TPP ⇌ S-(3-Methylbutanoyl)-dihydrolipoamide-E + TPP + H+ | cytosol | 1.2.4.4 | sta:STHERM_c19760 | -
rxn07435 | 2-Methyl-1-hydroxybutyl-TPP + Lipoamide ⇌ S-(2-Methylbutanoyl)-dihydrolipoamide-E + TPP + H+ | cytosol | 1.2.4.4 | sta:STHERM_c19760 | -
3-methyl-2-oxobutanoate dehydrogenase, 3-Methyl-2-oxopentanoate transforming | 3MOP + TPP + H+ ⇌ CO2 + 2-Methyl-1-hydroxybutyl-TPP | cytosol | 1.2.4.4 | sta:STHERM_c19760 | -
3-methyl-2-oxobutanoate dehydrogenase, 2-Methyl-1-hydroxypropyl-ThPP transforming | 2-Methyl-1-hydroxypropyl-TPP + Lipoamide ⇌ TPP + S-(2-Methylpropionyl)-dihydrolipoamide | cytosol | 1.2.4.4 | sta:STHERM_c19760 | -
3-methyl-2-oxobutanoate dehydrogenase | TPP + H+ + 3-Methyl-2-oxobutanoate ⇌ CO2 + 2-Methyl-1-hydroxypropyl-TPP | cytosol | 1.2.4.4 | sta:STHERM_c19760 | -

Genes: anh:A6F65_00650, nsf:FAH66_01885, dex:HWD60_13890, sta:STHERM_c19760, nsf:FAH66_01060, fnu:FN1424